A KEGG organism pathway
Organism: Pseudoalteromonas sp. JSTW (Prokaryotes > Bacteria > other Gammaproteobacteria > Pseudoalteromonas)
Derived from the reference map by orthology, which does not show that the pathway is active here.
Only part of this genome's gene assignments is listed here.

[Reaction sequence 1]
Step 1: Nitrate => Nitrite. Nitrite + Acceptor + H2O <=> Nitrate + Reduced acceptor (R00798, EC 1.7.99.-). Catalysed by nitrate reductase / nitrite oxidoreductase, beta subunit: narH (GZH31_13900); nitrate reductase gamma subunit: narI (GZH31_13910). Alternatively: Nitrate + Hydroquinone <=> Nitrite + Quinone + H2O (R09497, EC 1.7.5.1). Catalysed by nitrate reductase / nitrite oxidoreductase, beta subunit: narH; nitrate reductase gamma subunit: narI.
Step 2: Nitrite => Ammonia. Ammonia + 3 NAD+ + 2 H2O <=> Nitrite + 3 NADH + 3 H+ (R00787, EC 1.7.1.15). Catalysed by nitrite reductase (NADH) large subunit: nirB (GZH31_16625); nitrite reductase (NADH) small subunit: nirD (GZH31_16620).

[Further reactions]
Ammonia => L-Glutamine. ATP + L-Glutamate + Ammonia <=> ADP + Orthophosphate + L-Glutamine (R00253, EC 6.3.1.2). Catalysed by glutamine synthetase: glnA (GZH31_01025).
L-Glutamate <=> Ammonia. L-Glutamate + NADP+ + H2O <=> 2-Oxoglutarate + Ammonia + NADPH + H+ (R00248, EC 1.4.1.13, 1.4.1.4). Catalysed by glutamate dehydrogenase (NADP+): gdhA (GZH31_08715); glutamate synthase (NADPH) large chain: gltB (GZH31_09815).
L-Glutamine => L-Glutamate. 2 L-Glutamate + NADP+ <=> L-Glutamine + 2-Oxoglutarate + NADPH + H+ (R00114, EC 1.4.1.13). Catalysed by glutamate synthase (NADPH) large chain: gltB.
CO2 => HCO3-. HCO3- + H+ <=> CO2 + H2O (R10092, EC 4.2.1.1). Catalysed by carbonic anhydrase: can (GZH31_01815).

The pathway described above: Nitrogen metabolism - Pseudoalteromonas sp. JSTW
KEGG pathway psjs00910
Class: Metabolism > Energy metabolism

[Modules complete in this genome]
Dissimilatory nitrate reduction, nitrate => ammonia (M00530)
